Pathway: Pinene, camphor and geraniol degradation - Ensifer adhaerens Casida A
KEGG pathway eah00907
Organism: Ensifer adhaerens Casida A (Prokaryotes > Bacteria > Alphaproteobacteria > Ensifer)
The steps and any description are KEGG's general ones. This genome's genes are matched to them by orthology.
Class: Metabolism > Metabolism of terpenoids and polyketides

[Reactions]
- 3-Hydroxy-3-(4-methylpent-3-en-1-yl)glutaryl-CoA => 7-Methyl-3-oxo-6-octenoyl-CoA. 3-Hydroxy-3-(4-methylpent-3-en-1-yl)glutaryl-CoA <=> 7-Methyl-3-oxo-6-octenoyl-CoA + Acetate (R08090, EC 4.1.3.4). Catalysed by hydroxymethylglutaryl-CoA lyase: FA04_21465.
- (2E)-5-Methylhexa-2,4-dienoyl-CoA => 3-Hydroxy-5-methylhex-4-enoyl-CoA. (2E)-5-Methylhexa-2,4-dienoyl-CoA + H2O <=> 3-Hydroxy-5-methylhex-4-enoyl-CoA (R08093, EC 4.2.1.17). Catalysed by enoyl-CoA hydratase: FA04_19735; 3-hydroxyacyl-CoA dehydrogenase / enoyl-CoA hydratase / 3-hydroxybutyryl-CoA epimerase: FA04_00835.
- 3-Hydroxy-5-methylhex-4-enoyl-CoA => 5-Methyl-3-oxo-4-hexenoyl-CoA. 3-Hydroxy-5-methylhex-4-enoyl-CoA + NAD+ <=> 5-Methyl-3-oxo-4-hexenoyl-CoA + NADH + H+ (R08094, EC 1.1.1.35). Catalysed by 3-hydroxyacyl-CoA dehydrogenase / enoyl-CoA hydratase / 3-hydroxybutyryl-CoA epimerase: FA04_00835.
- cis-2-Methyl-5-isopropylhexa-2,5-dienoyl-CoA => 3-Hydroxy-2,6-dimethyl-5-methylene-heptanoyl-CoA. cis-2-Methyl-5-isopropylhexa-2,5-dienoyl-CoA + H2O <=> 3-Hydroxy-2,6-dimethyl-5-methylene-heptanoyl-CoA (R06411, EC 4.2.1.17). Catalysed by enoyl-CoA hydratase: FA04_19735; 3-hydroxyacyl-CoA dehydrogenase / enoyl-CoA hydratase / 3-hydroxybutyryl-CoA epimerase: FA04_00835.
- trans-2-Methyl-5-isopropylhexa-2,5-dienoyl-CoA => 3-Hydroxy-2,6-dimethyl-5-methylene-heptanoyl-CoA. trans-2-Methyl-5-isopropylhexa-2,5-dienoyl-CoA + H2O <=> 3-Hydroxy-2,6-dimethyl-5-methylene-heptanoyl-CoA (R06412, EC 4.2.1.17). Catalysed by enoyl-CoA hydratase: FA04_19735; 3-hydroxyacyl-CoA dehydrogenase / enoyl-CoA hydratase / 3-hydroxybutyryl-CoA epimerase: FA04_00835.
